2702.462 (emmamglass/bacterialvaginosis_interactions): Terpenoid backbone biosynthesis
Organism: Gardnerella vaginalis
9 reactions and 6 genes.
The model file names no subsystems; reactions are grouped by the subsystem or pathway that their identifiers have in BiGG, VMH, KEGG or MetaCyc, so a group may be only a fragment of its pathway.
Gene identifiers with a prefix, such as gva:HMPREF0424_0313, appear to be sequence matches in KEGG and can belong to other species.

1. Atp:(R)-5-Diphosphomevalonate Carboxy-Lyase (Adding Atp; Isopentenyl-Diphosphate-Forming), EC 4.1.1.33
   5-diphosphomevalonate + ATP => Isopentenyldiphosphate + ADP + Phosphate + CO2  (cytosol)
   Genes: gva:HMPREF0424_0313

2. (2E,6E)-farnesyl diphosphate synthase, EC 2.5.1.10
   Geranyldiphosphate + Isopentenyldiphosphate => Farnesyldiphosphate + PPi + H+  (cytosol)
   Genes: gva:HMPREF0424_0690

3. Trans,Trans-Farnesyl-Diphosphate:Isopentenyl-Diphosphate Farnesyltranstransferase, EC 2.5.1.29
   Isopentenyldiphosphate + Farnesyldiphosphate => Geranylgeranyl diphosphate + PPi + H+  (cytosol)
   Genes: gva:HMPREF0424_0690

4. (2E,6E)-farnesyl diphosphate synthetase, EC 2.5.1.1
   DMAPP + Isopentenyldiphosphate => PPi + H+ + Geranyldiphosphate  (cytosol)
   Genes: gva:HMPREF0424_0690

5. Isopentenylpyrophosphate Isomerase, EC 5.3.3.2
   Isopentenyldiphosphate <=> DMAPP  (cytosol)
   Genes: gva:HMPREF0424_0314

6. Di-Trans,Poly-Cis-Decaprenyl-Diphosphate:Isopentenyl-Diphosphate, EC 2.5.1.31
   trans,trans,cis-Geranylgeranyl diphosphate + 7 Isopentenyldiphosphate => 7 PPi + 7 H+ + Bactoprenyl diphosphate  (cytosol)
   Genes: gva:HMPREF0424_0451

7. (E)-4-hydroxy-3-methylbut-2-en-1-yl diphosphate reductase, EC 1.17.1.2
   1-Hydroxy-2-methyl-2-butenyl 4-diphosphate + NADH + H+ => H2O + NAD + DMAPP  (cytosol)
   Genes: tfr:BR63_04245

8. (E)-4-hydroxy-3-methylbut-2-en-1-yl diphosphate reductase, EC 1.17.1.2
   NADPH + H+ + 1-Hydroxy-2-methyl-2-butenyl 4-diphosphate => H2O + NADP + Isopentenyldiphosphate  (cytosol)
   Genes: tfr:BR63_04245

9. Hydroxymethylglutaryl-Coa Reductase, EC 1.1.1.88
   Mevalonic acid + 2 NAD + CoA <=> 2 NADH + 2 H+ + HMG-CoA  (cytosol)
   Genes: gva:HMPREF0424_0360

Genes: gva:HMPREF0424_0313, gva:HMPREF0424_0690, tfr:BR63_04245, gva:HMPREF0424_0314, gva:HMPREF0424_0360, gva:HMPREF0424_0451